AGORA2 Cutibacterium acnes HL059PA2: Others
Organism: Cutibacterium acnes HL059PA2
4 reactions and 14 genes.

1. NADH:asparagusate oxidoreductase (AGSTOR)
   Asparagusate + H+ + NADH ⇌ 3-Mercapto-2-mercaptomethylpropanoate + NAD+  (cytosol)
   Genes: WP_002525512.1

2. NADPH protein-disulfide oxidoreductase (PRODTHLOX)
   NADP+ + Protein dithiol ⇌ H+ + NADPH + Protein disulfide  (cytosol)
   Genes: HMPREF9590_RS09040 or HMPREF9590_RS05960 or HMPREF9590_RS04420 or HMPREF9590_RS10690 or HMPREF9590_RS10650 or HMPREF9590_RS00070 or HMPREF9590_RS00460 or HMPREF9590_RS09600 or HMPREF9590_RS06535

3. triphosphoribosyl-dephospho-CoA synthase (TPRDPCOAS)
   ATP + Dephospho-CoA + H+ ⇌ Adenine + 2-(5-triphosphoribosyl)-3-dephospho-CoA  (cytosol)
   Genes: HMPREF9590_RS10015 or WP_002514629.1 or HMPREF9590_RS03470

4. Peptide-methionine thioredoxin-disulfide S-oxidoreductase (TRDOXOX)
   H2O + Peptide-L-methionine + Oxidized thioredoxin ⇌ Peptide-L-methionine (R)-S-oxide + Reduced thioredoxin  (cytosol)
   Genes: HMPREF9590_RS03120